glycine betaine degradation III in an organism or community that the file does not name
Subsystem of Oscillatoria-nigro-viridis (paromita98/RECONSTRUCTION-OF-GENOME-SCALE-METABOLIC-MODEL), a genome-scale metabolic model of an organism or community that the file does not name. It holds 5 reactions and 1 gene.

1. L-serine ammonia-lyase (rxn00165_c0), EC 4.3.1.19, 4.2.1.16
   L-Serine -> NH3 + Pyruvate  (cytosol)
   KEGG R00220, R00223; MetaNetX MNXR104339

2. L-Serine hydro-lyase (deaminating) (rxn00426_c0), EC 4.3.1.17, 4.2.1.13
   L-Serine <-> H2O + Dehydroalanine  (cytosol)
   KEGG R00590; MetaNetX MNXR104344

3. 2-Aminoacrylate aminohydrolase (rxn14245_c0), EC 4.3.1.17, 4.2.1.13
   H2O + Dehydroalanine -> NH3 + Pyruvate  (cytosol)
   KEGG R08698; MetaNetX MNXR94778

4. 5,10-Methylenetetrahydrofolate:glycine hydroxymethyltransferase (rxn00692_c0), EC 2.1.2.1
   H2O + Glycine + 5-10-Methylenetetrahydrofolate <-> L-Serine + Tetrahydrofolate  (cytosol)
   Genes: NC_019729_1_2771747_2773027
   KEGG R00945; MetaNetX MNXR100142

5. 5,10-methylenetetrahydromethanopterin:glycine hydroxymethyltransferase (rxn15964_c0), EC 2.1.2.1
   L-Serine + H4MPT -> H2O + Glycine + 5,10-Methylenetetrahydromethanopterin  (cytosol)
   Genes: NC_019729_1_2771747_2773027